Histidine metabolism in Halalkalicoccus jeotgali (strain DSM 18796 / CECT 7217 / JCM 14584 / KCTC 4019 / B3)
Subsystem of Path2Models BMID000000141027, a genome-scale metabolic model of Halalkalicoccus jeotgali (strain DSM 18796 / CECT 7217 / JCM 14584 / KCTC 4019 / B3). It holds 10 reactions and 11 genes.
The model assigns no subsystems; reactions are grouped by the KEGG pathway of their KEGG reaction, so a group may be only a fragment of its pathway. Arrows are two-way because the pipeline did not curate directions.

reaction | equation | compartment | EC | gene rule | PMID
1-(5-phospho-D-ribosyl)-ATP:diphosphate phospho-alpha-D-ribosyl-transferase | ATP + 5-phosphoribosyl diphosphate <-> diphosphate(3-) + 1-(5-phospho-D-ribosyl)-ATP | intracellular | 2.4.2.17 | hisG [HacjB3_02095] | -
Phosphoribosyl-ATP pyrophosphohydrolase | H(+) + diphosphate(3-) + 1-(5-phosphoribosyl)-5'-AMP <-> 1-(5-phospho-D-ribosyl)-ATP + H2O | intracellular | 3.6.1.31 | hisE [HacjB3_13360] | -
5-Amino-2-oxopentanoate:2-oxoglutarate aminotransferase | 3-(imidazol-4-yl)-2-oxopropyl phosphate(2-) + L-glutamate <-> L-histidinol phosphate(1-) + 2-oxoglutarate | intracellular | 2.6.1.9 | hisC [HacjB3_07430] | -
D-erythro-1-(Imidazol-4-yl)glycerol 3-phosphate hydro-lyase | 3-(imidazol-4-yl)-2-oxopropyl phosphate(2-) + H2O <-> D-erythro-1-(imidazol-4-yl)glycerol 3-phosphate(2-) | intracellular | 4.2.1.19 | hisB [HacjB3_00290] | -
R04558 | H(+) + D-erythro-1-(imidazol-4-yl)glycerol 3-phosphate(2-) + 5-amino-1-(5-phospho-D-ribosyl)imidazole-4-carboxamide(2-) + L-glutamate <-> 5-[(5-phospho-1-deoxy-D-ribulos-1-ylimino)methylamino]-1-(5-phospho-D-ribosyl)imidazole-4-carboxamide + L-glutamine zwitterion | intracellular | 2.4.2.-, 4.1.3.- | hisF [HacjB3_09895] or hisH [HacjB3_03660] | -
N-(5'-Phospho-D-ribosylformimino)-5-amino-1- (5''-phospho-D-ribosyl)-4-imidazolecarboxamide ketol-isomerase | 1-(5-phospho-D-ribosyl)-5-[(5-phospho-D-ribosylamino)methylideneamino]imidazole-4-carboxamide(4-) <-> 5-[(5-phospho-1-deoxy-D-ribulos-1-ylimino)methylamino]-1-(5-phospho-D-ribosyl)imidazole-4-carboxamide | intracellular | 5.3.1.16 | hisA [HacjB3_00220] | -
1-(5-phospho-D-ribosyl)-AMP 1,6-hydrolase | 1-(5-phospho-D-ribosyl)-5-[(5-phospho-D-ribosylamino)methylideneamino]imidazole-4-carboxamide(4-) <-> 1-(5-phosphoribosyl)-5'-AMP + H2O | intracellular | 3.5.4.19 | hisI [HacjB3_00240] | -
Imidazole acetaldehyde:NAD+ oxidoreductase | 2 H(+) + NADH(2-) + imidazole-4-acetate <-> imidazole-4-acetaldehyde + H2O + NAD(+) | intracellular | 1.2.1.3 | HACJB3_RS10245 [HacjB3_10575] or HACJB3_RS11020 [HacjB3_11375] | -
L-histidinal:NAD+ oxidoreductase | H2O + L-histidinal + NAD(+) <-> 2 H(+) + NADH(2-) + L-histidine zwitterion | intracellular | 1.1.1.23 | hisD [HacjB3_07080] | -
L-Histidinol:NAD+ oxidoreductase | H(+) + NADH(2-) + L-histidinal <-> L-histidinol(1+) + NAD(+) | intracellular | 1.1.1.23 | hisD [HacjB3_07080] | -